Coenzymes and prosthetic groups in Bacillus subtilis subsp. subtilis str. 168
Subsystem of iBB1018 (extrevaro/e-merlin), a genome-scale metabolic model of Bacillus subtilis subsp. subtilis str. 168. It holds 6 reactions and 5 genes.
The model file names no subsystems; reactions are grouped by the subsystem or pathway that their identifiers have in BiGG, VMH, KEGG or MetaCyc, so a group may be only a fragment of its pathway.

1. 4-amino-5-hydroxymethyl-2-methylpyrimidine synthetase
   5 amino 1 5 phospho D ribosyl imidazole + H2O -> Toxopyrimidine + Glycolaldehyde + 2 H + 0.5 O2 + Phosphate  (cytosol)
   Genes: GAPFILLING

2. Heme C synthase
   2 L-Cysteine + Protoheme -> 3 H + Heme C  (cytosol)
   Genes: GAPFILLING

3. Heme D synthase
   2 H2O + Protoheme -> 5 H + Heme D  (cytosol)
   Genes: GAPFILLING

4. S-Adenosyl-L-methionineuroporphyrin-III C-methyltransferase, EC 2.1.1.107
   2 S-Adenosyl-L-methionine + UroporphyrinogenIII -> 2 S-Adenosyl-homocysteine + 2 H + Precorrin_2  (cytosol)
   Genes: nasF or sumT

5. S-Adenosyl-L-methionineuroporphyrin-III C-methyltransferase, EC 1.3.1.76
   NAD+ + Precorrin_2 -> H + Nicotinamide adenine dinucleotide reduced + Sirohydrochlorin  (cytosol)
   Genes: sirC

6. S-Adenosyl-L-methionineuroporphyrin-III C-methyltransferase, EC 4.99.1.4
   Fe2 + Sirohydrochlorin -> 2 H + Siroheme  (cytosol)
   Genes: sirB